superpathway of adenosylcobalamin salvage from cobinamide I in Escherichia coli O157:H7 str. Sakai
Subsystem of Escherichia_coli_O157:H7_str._Sakai_Metacyc (JunGeng/Microbiota-D3), a genome-scale metabolic model of Escherichia coli O157:H7 str. Sakai. It holds 5 reactions and 4 genes.

reaction | equation | compartment | EC | gene rule | PMID
nicotinate D-ribonucleotide:5,6-dimethylbenzimidazole phospho-D-ribosyltransferase;nicotinate-nucleotide--dimethylbenzimidazole phosphoribosyltransferase | 5,6-dimethylbenzimidazole + beta-nicotinate D-ribonucleotide -> alpha-ribazole 5'-phosphate + nicotinate + H+ | system | 2.4.2.21 | cobT [NP_310813.1] | -
adenosyl-cobalamin-5'-phosphate synthase;adenosylcobinamide-GDP:alpha-ribazole-5-phosphate ribazoletransferase;cobalamin 5'-phosphate synthase;adenosylcobalamin synthase | adenosylcobinamide-GDP + alpha-ribazole 5'-phosphate -> adenosylcobalamin 5'-phosphate + GMP + H+ | system | 2.7.8.26 | cobS [NP_310814.1] | -
adenosylcobalamine-5'-phosphate phosphatase;alpha-ribazole-5'-phosphate phosphatase;adenosylcobalamin 5'-phosphate phosphatase | adenosylcobalamin 5'-phosphate + H2O -> adenosylcobalamin + phosphate | system | 3.1.3.73 | cobC [NP_308703.1] | 12195810
ATP:adenosylcobinamide phosphotransferase | adenosylcobinamide + ATP -> adenosyl-cobinamide phosphate + ADP + H+ | system | 2.7.1.156 | cobU [NP_310815.2] | -
adenosylcobinamide-phosphate guanylyltransferase;GTP:adenosylcobinamide-phosphate guanylyltransferase;cobinamide phosphate guanylyltransferase | adenosyl-cobinamide phosphate + GTP + H+ -> adenosylcobinamide-GDP + diphosphate | system | 2.7.7.62 | cobU [NP_310815.2] | -

Genes: cobT, cobU, cobS, cobC